Arachidonic acid metabolism in Kytococcus sedentarius (strain ATCC 14392 / DSM 20547 / CCM 314 / 541)
Subsystem of Path2Models BMID000000140788, a genome-scale metabolic model of Kytococcus sedentarius (strain ATCC 14392 / DSM 20547 / CCM 314 / 541). It holds 2 reactions and 2 genes.
The model assigns no subsystems; reactions are grouped by the KEGG pathway of their KEGG reaction, so a group may be only a fragment of its pathway. Arrows are two-way because the pipeline did not curate directions.

reaction | equation | compartment | EC | gene rule | PMID
Glutathione: 15-HPETE oxidoreductase | 15(S)-HPETE(1-) + 2 glutathione <-> glutathione disulfide(2-) + H2O + 15(S)-HETE(1-) | intracellular | 1.11.1.9 | Ksed_02660 or Ksed_02770 | -
Glutathione: 5-HPETE oxidoreductase | 2 glutathione + 5(S)-HPTE <-> glutathione disulfide(2-) + H2O + 5-hydroxy-6E,8Z,11Z,14Z-icosatetraenoate | intracellular | 1.11.1.9 | Ksed_02660 or Ksed_02770 | -

Genes: Ksed_02660, Ksed_02770